L-phenylalanine biosynthesis I in an organism or community that the file does not name
Subsystem of filtered-Reactions.tbl (DriesClose/Validation-PaRMMoSaHN), a genome-scale metabolic model of an organism or community that the file does not name. It holds 3 reactions and 2 genes.

reaction | equation | compartment | EC | gene rule | PMID
rxn00483_c0: L-Tryptophan:2-oxoglutarate aminotransferase | 2-Oxoglutarate + L-Tryptophan <-> L-Glutamate + Indolepyruvate | cytosol | 2.6.1.1, 2.6.1.57, 2.6.1.27 | EGBHEG_09735 or EGBHEG_10665 | -
rxn00493_c0: L-Phenylalanine:2-oxoglutarate aminotransferase | 2-Oxoglutarate + L-Phenylalanine <-> L-Glutamate + Phenylpyruvate | cytosol | 2.6.1.1, 2.6.1.57, 2.6.1.27 | EGBHEG_09735 or EGBHEG_10665 | -
rxn01947_c0: 5-Hydroxy-L-tryptophan:2-oxoglutarate aminotransferase | 2-Oxoglutarate + 5-Hydroxy-L-tryptophan <-> L-Glutamate + 5-Hydroxyindolepyruvate | cytosol | 2.6.1.1, 2.6.1.57, 2.6.1.27 | EGBHEG_09735 or EGBHEG_10665 | -

Genes: EGBHEG_09735, EGBHEG_10665